S-(6-hydroxy-4-methylhexan-4-yl)-L-cysteinylglycine degradation in an organism or community that the file does not name
Subsystem of Mada106 (Talon-Jost/SynCom), a genome-scale metabolic model of an organism or community that the file does not name. It holds 7 reactions and 4 genes.

1. L-Cysteine hydrogen-sulfide-lyase (deaminating; pyruvate-forming), EC 4.4.1.1, 4.2.1.15
   H2O + L-Cysteine → H+ + Pyruvate + NH3 + H2S  (cytosol)
   Genes: gnl_DSMZ_unitig_0_quiver_consensus_1153011_1154315 or gnl_DSMZ_unitig_0_quiver_consensus_1877737_1876727 or gnl_DSMZ_unitig_0_quiver_consensus_2509802_2508678 or gnl_DSMZ_unitig_0_quiver_consensus_958988_957942

2. L-Cystine L-Cysteine-lyase (deaminating), EC 4.4.1.1, 4.2.1.15
   H2O + L-Cystine ⇌ Pyruvate + NH3 + Thiocysteine  (cytosol)
   Genes: gnl_DSMZ_unitig_0_quiver_consensus_1153011_1154315 or gnl_DSMZ_unitig_0_quiver_consensus_1877737_1876727 or gnl_DSMZ_unitig_0_quiver_consensus_2509802_2508678 or gnl_DSMZ_unitig_0_quiver_consensus_958988_957942

3. Cystathionine L-homocysteine-lyase (deaminating), EC 4.4.1.13, 4.4.1.6, 4.4.1.8
   H2O + Cystathionine → Pyruvate + NH3 + Homocysteine  (cytosol)
   Genes: gnl_DSMZ_unitig_0_quiver_consensus_1153011_1154315 or gnl_DSMZ_unitig_0_quiver_consensus_1877737_1876727 or gnl_DSMZ_unitig_0_quiver_consensus_2509802_2508678 or gnl_DSMZ_unitig_0_quiver_consensus_958988_957942

4. Selenocystathionine L-homocysteine-lyase (deaminating), EC 4.4.1.13, 4.4.1.6, 4.4.1.8
   H2O + Selenocystathionine → Pyruvate + NH3 + Selenohomocysteine  (cytosol)
   Genes: gnl_DSMZ_unitig_0_quiver_consensus_1153011_1154315 or gnl_DSMZ_unitig_0_quiver_consensus_1877737_1876727 or gnl_DSMZ_unitig_0_quiver_consensus_2509802_2508678 or gnl_DSMZ_unitig_0_quiver_consensus_958988_957942

5. S-Alkyl-L-cysteine alkylthiol-lyase (deaminating), EC 4.4.1.13, 4.4.1.6, 4.4.1.8
   H2O + H+ + S-Alkyl-L-cysteine → Pyruvate + NH3 + Alkyl thiol  (cytosol)
   Genes: gnl_DSMZ_unitig_0_quiver_consensus_1153011_1154315 or gnl_DSMZ_unitig_0_quiver_consensus_1877737_1876727 or gnl_DSMZ_unitig_0_quiver_consensus_2509802_2508678 or gnl_DSMZ_unitig_0_quiver_consensus_958988_957942

6. RS-CH2-CH(NH3+)COO- thiol-lyase (deaminating), EC 4.4.1.13, 4.4.1.6, 4.4.1.8
   H2O + H+ + S-Aryl-L-cysteine → Pyruvate + NH3 + RSH  (cytosol)
   Genes: gnl_DSMZ_unitig_0_quiver_consensus_1153011_1154315 or gnl_DSMZ_unitig_0_quiver_consensus_1877737_1876727 or gnl_DSMZ_unitig_0_quiver_consensus_2509802_2508678 or gnl_DSMZ_unitig_0_quiver_consensus_958988_957942

7. L-cystathionine L-homocysteine-lyase (deaminating; pyruvate-forming), EC 4.4.1.13, 4.4.1.6, 4.4.1.8
   H2O + (2R)-2-azaniumyl-4-{[(2R)-2-azaniumyl-2-carboxylatoethyl]sulfanyl}butanoate → Pyruvate + NH3 + Homocysteine  (cytosol)
   Genes: gnl_DSMZ_unitig_0_quiver_consensus_1153011_1154315 or gnl_DSMZ_unitig_0_quiver_consensus_1877737_1876727 or gnl_DSMZ_unitig_0_quiver_consensus_2509802_2508678 or gnl_DSMZ_unitig_0_quiver_consensus_958988_957942

Genes: gnl_DSMZ_unitig_0_quiver_consensus_1153011_1154315, gnl_DSMZ_unitig_0_quiver_consensus_1877737_1876727, gnl_DSMZ_unitig_0_quiver_consensus_2509802_2508678, gnl_DSMZ_unitig_0_quiver_consensus_958988_957942